# Biosynthesis of nucleotide sugars - Rhodococcus sp. WB9
KEGG pathway rhwb01250
Organism: Rhodococcus sp. WB9 (Prokaryotes > Bacteria > Actinomycetota > Rhodococcus)
Genes are placed on KEGG's reference pathway by orthology. The organism may not use every step.
Class: Pathway map

## UDP-MurNAc biosynthesis, Fru-6P => UDP-MurNAc (module M00995, complete in this genome)
1) D-Fructose 6-phosphate => D-Glucosamine 6-phosphate. L-Glutamine + D-Fructose 6-phosphate <=> L-Glutamate + D-Glucosamine 6-phosphate (R00768, EC 2.6.1.16). Catalysed by glutamine---fructose-6-phosphate transaminase (isomerizing): glmS (FND50_13410).
2) D-Glucosamine 6-phosphate => alpha-D-Glucosamine 1-phosphate. alpha-D-Glucosamine 1-phosphate <=> D-Glucosamine 6-phosphate (R02060, EC 5.4.2.10). Catalysed by phosphoglucosamine mutase: FND50_13385.
3) alpha-D-Glucosamine 1-phosphate => N-Acetyl-alpha-D-glucosamine 1-phosphate. Acetyl-CoA + alpha-D-Glucosamine 1-phosphate <=> CoA + N-Acetyl-alpha-D-glucosamine 1-phosphate (R05332, EC 2.3.1.157). Catalysed by bifunctional UDP-N-acetylglucosamine pyrophosphorylase / glucosamine-1-phosphate N-acetyltransferase: glmU (FND50_10925).
4) N-Acetyl-alpha-D-glucosamine 1-phosphate => UDP-N-acetyl-alpha-D-glucosamine. UTP + N-Acetyl-alpha-D-glucosamine 1-phosphate <=> Diphosphate + UDP-N-acetyl-alpha-D-glucosamine (R00416, EC 2.7.7.23). Catalysed by bifunctional UDP-N-acetylglucosamine pyrophosphorylase / glucosamine-1-phosphate N-acetyltransferase: glmU.
5) UDP-N-acetyl-alpha-D-glucosamine => UDP-N-acetyl-3-(1-carboxyvinyl)-D-glucosamine. Phosphoenolpyruvate + UDP-N-acetyl-alpha-D-glucosamine <=> UDP-N-acetyl-3-(1-carboxyvinyl)-D-glucosamine + Orthophosphate (R00660, EC 2.5.1.7). Catalysed by UDP-N-acetylglucosamine 1-carboxyvinyltransferase: murA (FND50_25655).
6) UDP-N-acetyl-3-(1-carboxyvinyl)-D-glucosamine => UDP-N-acetylmuramate. UDP-N-acetylmuramate + NAD+ <=> UDP-N-acetyl-3-(1-carboxyvinyl)-D-glucosamine + NADH + H+ (R03191, EC 1.3.1.98). Catalysed by UDP-N-acetylmuramate dehydrogenase: FND50_28660. Alternatively: UDP-N-acetylmuramate + NADP+ <=> UDP-N-acetyl-3-(1-carboxyvinyl)-D-glucosamine + NADPH + H+ (R03192, EC 1.3.1.98). Catalysed by UDP-N-acetylmuramate dehydrogenase: FND50_28660.

## UDP-Glc biosynthesis, Glc => UDP-Glc (module M00549, complete in this genome)
1) alpha-D-Glucose => alpha-D-Glucose 6-phosphate. ATP + alpha-D-Glucose <=> ADP + alpha-D-Glucose 6-phosphate (R01786, EC 2.7.1.2). Catalysed by glucokinase: FND50_03630, FND50_08660, FND50_23555, FND50_24770. Alternatively: Polyphosphate + alpha-D-Glucose <=> Polyphosphate + alpha-D-Glucose 6-phosphate (R02189, EC 2.7.1.63). Catalysed by polyphosphate glucokinase: FND50_16345.
2) alpha-D-Glucose 6-phosphate => D-Glucose 1-phosphate. D-Glucose 1-phosphate <=> alpha-D-Glucose 6-phosphate (R00959, EC 5.4.2.2). Catalysed by phosphoglucomutase: FND50_14605.
3) D-Glucose 1-phosphate => UDP-glucose. UTP + D-Glucose 1-phosphate <=> Diphosphate + UDP-glucose (R00289, EC 2.7.7.9). Catalysed by UTP--glucose-1-phosphate uridylyltransferase: FND50_10505.

## dTDP-L-Rha biosynthesis, Glc-1P => dTDP-L-Rha (module M00793, complete in this genome)
1) D-Glucose 1-phosphate => dTDP-glucose. dTTP + D-Glucose 1-phosphate <=> Diphosphate + dTDP-glucose (R02328, EC 2.7.7.24). Catalysed by glucose-1-phosphate thymidylyltransferase: rfbA (FND50_02720).
2) dTDP-glucose => dTDP-4-oxo-6-deoxy-D-glucose. dTDP-glucose <=> dTDP-4-oxo-6-deoxy-D-glucose + H2O (R06513, EC 4.2.1.46). Catalysed by dTDP-glucose 4,6-dehydratase: rfbB (FND50_02725).
3) dTDP-4-oxo-6-deoxy-D-glucose <=> dTDP-4-dehydro-beta-L-rhamnose (R06514, EC 5.1.3.13). Catalysed by dTDP-4-dehydrorhamnose 3,5-epimerase: FND50_02715, FND50_11020.
4) dTDP-4-dehydro-beta-L-rhamnose => dTDP-L-rhamnose. dTDP-L-rhamnose + NADP+ <=> dTDP-4-dehydro-beta-L-rhamnose + NADPH + H+ (R02777, EC 1.1.1.133). Catalysed by dTDP-4-dehydrorhamnose reductase: rfbD (FND50_14070).

## GDP-Man biosynthesis, Fru-6P => GDP-Man (module M01000, complete in this genome)
1) D-Fructose 6-phosphate <=> D-Mannose 6-phosphate. D-Mannose 6-phosphate <=> D-Fructose 6-phosphate (R00772, EC 5.3.1.8). Catalysed by mannose-6-phosphate isomerase: manA (FND50_14135).
2) D-Mannose 6-phosphate <=> D-Mannose 1-phosphate (R01818, EC 5.4.2.8). Catalysed by phosphomannomutase: FND50_13825, FND50_14125.
3) D-Mannose 1-phosphate => GDP-mannose. GTP + D-Mannose 1-phosphate <=> Diphosphate + GDP-mannose (R00885, EC 2.7.7.13). Catalysed by mannose-1-phosphate guanylyltransferase: FND50_14080.

## UDP-Gal biosynthesis, Gal => UDP-Gal (module M00554, complete in this genome)
1) alpha-D-Galactose => alpha-D-Galactose 1-phosphate. ATP + alpha-D-Galactose <=> ADP + alpha-D-Galactose 1-phosphate (R01092, EC 2.7.1.6). Catalysed by galactokinase: galK (FND50_09740).
2) alpha-D-Galactose 1-phosphate => UDP-alpha-D-galactose. UDP-glucose + alpha-D-Galactose 1-phosphate <=> D-Glucose 1-phosphate + UDP-alpha-D-galactose (R00955, EC 2.7.7.12). Catalysed by UDPglucose--hexose-1-phosphate uridylyltransferase: galT (FND50_09745).

## UDP-Galf biosynthesis, UDP-Glc => UDP-Galf (module M01004, complete in this genome)
1) UDP-glucose <=> UDP-alpha-D-galactose (R00291, EC 5.1.3.2). Catalysed by UDP-glucose 4-epimerase: galE (FND50_09730), galE (FND50_16270), FND50_28515.
2) UDP-alpha-D-galactose <=> UDP-alpha-D-galactofuranose (R00505, EC 5.4.99.9). Catalysed by UDP-galactopyranose mutase: glf (FND50_02550).

## Further reactions
- Sedoheptulose 7-phosphate <=> D-glycero-beta-D-manno-Heptose 7-phosphate (R05645, EC 5.3.1.28). Catalysed by D-sedoheptulose 7-phosphate isomerase: FND50_05935.
- D-Glucose 1-phosphate => CDP-glucose. CTP + D-Glucose 1-phosphate <=> Diphosphate + CDP-glucose (R00956, EC 2.7.7.33). Catalysed by glucose-1-phosphate cytidylyltransferase: FND50_11035.
- CDP-4-dehydro-6-deoxy-D-glucose => CDP-4-dehydro-3,6-dideoxy-D-glucose. CDP-4-dehydro-3,6-dideoxy-D-glucose + NAD+ + H2O <=> CDP-4-dehydro-6-deoxy-D-glucose + NADH + H+ (R03391, EC 1.17.1.1). Catalysed by CDP-4-dehydro-6-deoxyglucose reductase, E3: FND50_33170.
- CDP-4-dehydro-6-deoxy-D-glucose => CDP-4-dehydro-3,6-dideoxy-D-glucose. CDP-4-dehydro-3,6-dideoxy-D-glucose + NADP+ + H2O <=> CDP-4-dehydro-6-deoxy-D-glucose + NADPH + H+ (R03392, EC 1.17.1.1). Catalysed by CDP-4-dehydro-6-deoxyglucose reductase, E3: FND50_33170.
- Sedoheptulose 7-phosphate <=> D-glycero-alpha-D-manno-Heptose 7-phosphate (R09769, EC 5.3.1.28). Catalysed by D-sedoheptulose 7-phosphate isomerase: FND50_05935.
- UDP-glucose => UDP-glucuronate. UDP-glucose + H2O + 2 NAD+ <=> UDP-glucuronate + 2 NADH + 2 H+ (R00286, EC 1.1.1.22). Catalysed by UDPglucose 6-dehydrogenase: FND50_09580.
- D-Glucose 1-phosphate => ADP-glucose. ATP + D-Glucose 1-phosphate <=> Diphosphate + ADP-glucose (R00948, EC 2.7.7.27). Catalysed by glucose-1-phosphate adenylyltransferase: glgC (FND50_12290).
- dTDP-6-deoxy-beta-L-talose <=> dTDP-L-rhamnose (R10279, EC 5.1.3.25). Catalysed by dTDP-L-rhamnose 4-epimerase: FND50_03525.
- alpha-D-Glucose 6-phosphate <=> D-Fructose 6-phosphate (R13199, EC 5.3.1.9). Catalysed by glucose-6-phosphate isomerase: FND50_10165, FND50_33495.
- UDP-glucose => UDP-6-sulfoquinovose. UDP-glucose + Sulfite <=> UDP-6-sulfoquinovose + H2O (R05775, EC 3.13.1.1). Catalysed by UDP-sulfoquinovose synthase: FND50_34435.
- UDP-L-arabinose <=> UDP-L-arabinofuranose (R09009, EC 5.4.99.9). Catalysed by UDP-galactopyranose mutase: glf.
- D-Fructose => D-Fructose 6-phosphate. ATP + D-Fructose <=> ADP + D-Fructose 6-phosphate (R00760, EC 2.7.1.4). Catalysed by fructokinase: FND50_31680.

## Modules complete in this genome
- UDP-Glc biosynthesis, Glc => UDP-Glc (M00549)
- UDP-Gal biosynthesis, Gal => UDP-Gal (M00554)
- dTDP-L-Rha biosynthesis, Glc-1P => dTDP-L-Rha (M00793)
- UDP-GlcNAc biosynthesis, prokaryotes, Fru-6P => UDP-GlcNAc (M00909)
- UDP-MurNAc biosynthesis, Fru-6P => UDP-MurNAc (M00995)
- UDP-Galf biosynthesis, UDP-Glc => UDP-Galf (M01004)
- GDP-Man biosynthesis, Fru-6P => GDP-Man (M01000)
